Fructose and mannose metabolism in Lactobacillus brevis KB290
Subsystem of Path2Models BMID000000142807, a genome-scale metabolic model of Lactobacillus brevis KB290. It holds 6 reactions and 7 genes.
The model assigns no subsystems; reactions are grouped by the KEGG pathway of their KEGG reaction, so a group may be only a fragment of its pathway. Arrows are two-way because the pipeline did not curate directions.

1. D-glyceraldehyde-3-phosphate aldose-ketose-isomerase, EC 5.3.1.1
   glycerone phosphate <=> D-glyceraldehyde 3-phosphate  (intracellular)
   Genes: LVISKB_0673
   KEGG R01015

2. alpha-D-Glucose aldose-ketose-isomerase, EC 5.3.1.5
   alpha-D-glucose <=> beta-D-fructofuranose  (intracellular)
   Genes: LVISKB_0184
   KEGG R00878

3. ATP:D-fructose 6-phosphotransferase, EC 2.7.1.1, 2.7.1.4
   H(+) + ADP + beta-D-fructofuranose 6-phosphate(2-) <=> beta-D-fructofuranose + ATP  (intracellular)
   Genes: LVISKB_2223
   KEGG R00760, R00867

4. D-mannose-6-phosphate aldose-ketose-isomerase, EC 5.3.1.8
   beta-D-fructofuranose 6-phosphate(2-) <=> D-mannopyranose 6-phosphate(2-)  (intracellular)
   Genes: LVISKB_1597
   KEGG R00772, R01819

5. Protein-N(pai)-phosphohistidine:sugar N(pai)-phosphotransferase, EC 2.7.1.69
   2 H(+) + D-mannopyranose 6-phosphate(2-) + Protein histidine <=> D-mannopyranose + Protein N(pi)-phospho-L-histidine  (intracellular)
   Genes: LVISKB_0566 or LVISKB_0568 or LVISKB_0569
   KEGG R02630

6. ATP:D-mannose 6-phosphotransferase, EC 2.7.1.1, 2.7.1.7
   H(+) + D-mannopyranose 6-phosphate(2-) + ADP <=> D-mannopyranose + ATP  (intracellular)
   Genes: LVISKB_0566 or LVISKB_0568 or LVISKB_0569
   KEGG R01326

Genes: LVISKB_0673, LVISKB_0184, LVISKB_0566, LVISKB_0568, LVISKB_0569, LVISKB_2223, LVISKB_1597